72361.9 (emmamglass/ProbioticsAndWomensHealth): Butanoate metabolism
Organism: Bacillus vallismortis
11 reactions and 12 genes.
The model file names no subsystems; reactions are grouped by the subsystem or pathway that their identifiers have in BiGG, VMH, KEGG or MetaCyc, so a group may be only a fragment of its pathway.
The model names genes by KEGG entries, such as barc:AOA65_0251. These are probably homologs, not this organism's own genes.

1. (R,R)-Butane-2,3-diol:NAD+ oxidoreductase, EC 1.1.1.4
   BDOH + NAD <-> ACTN + NADH + H+  (cytosol)
   Genes: barc:AOA65_0251 or bsu:BSU06240

2. Acetoin:NAD+ oxidoreductase, EC 1.1.1.-, 1.1.1.304, 1.1.1.5
   ACTN + NAD <-> DTYL + NADH + H+  (cytosol)
   Genes: bjs:MY9_4119

3. (R)-Acetoin:NAD+ oxidoreductase, EC 1.1.1.303
   (-)-acetoin + NAD <-> DTYL + NADH + H+  (cytosol)
   Genes: barc:AOA65_0251 or bsu:BSU06240

4. (S,S)-Butane-2,3-diol:NAD+ oxidoreductase, EC 1.1.1.76
   (S,S)-2,3-Butanediol + NAD <-> NADH + H+ + ACTN  (cytosol)
   Genes: bjs:MY9_4119

5. rxn02527, EC 1.1.1.-
   Butanal + NADH + H+ <-> n-Butanol + NAD  (cytosol)
   Genes: salq:SYNTR_1647 or cck:Ccar_00050

6. ENZRXN-201-RXN, EC 1.1.1.-
   NADPH + H+ + Butanal <-> NADP + n-Butanol  (cytosol)
   Genes: salq:SYNTR_1647 or cck:Ccar_00050

7. Butanoyl-Coa:Phosphate Butanoyltransferase, EC 2.3.1.19
   Phosphate + Butyryl-CoA <-> Butanoylphosphate + CoA  (cytosol)
   Genes: cni:Calni_0776 or bst:GYO_2654

8. Atp:Butanoate 1-Phosphotransferase, EC 2.7.2.7
   ATP + Butyrate <-> ADP + Butanoylphosphate  (cytosol)
   Genes: bss:BSUW23_11900

9. Butanoyl-CoA:acetate CoA-transferase, EC 2.8.3.8
   Acetate + Butyryl-CoA <-> Butyrate + Acetyl-CoA  (cytosol)
   Genes: bss:BSUW23_10550 or bst:GYO_2381

10. (R)-Malate:NAD+ oxidoreductase (decarboxylating), EC 1.1.1.83
   D-Malate + NAD <-> NADH + CO2 + Pyruvate  (cytosol)
   Genes: bst:GYO_0618

11. (S)-2-Hydroxy-2-Methyl-3-Oxobutanoate Carboxy-Lyase, EC 4.1.1.5
   H+ + (2S)-2-hydroxy-2-methyl-3-oxobutanoate -> CO2 + (-)-acetoin  (cytosol)
   Genes: bst:GYO_3959

Genes: barc:AOA65_0251, bsu:BSU06240, salq:SYNTR_1647, cck:Ccar_00050, cni:Calni_0776, bst:GYO_2654, bjs:MY9_4119, bss:BSUW23_10550, bst:GYO_2381, bss:BSUW23_11900, bst:GYO_0618, bst:GYO_3959